One subsystem of EMBL GEMs Acinetobacter guillouiae NIPH 991, a genome-scale metabolic model of Acinetobacter guillouiae NIPH 991: 53 reactions and 31 genes.
The model file names no subsystems; reactions are grouped by the subsystem or pathway that their identifiers have in BiGG, VMH, KEGG or MetaCyc, so a group may be only a fragment of its pathway.

1. Acyl-CoA dehydrogenase (butanoyl-CoA), EC 1.3.99.3
   Butanoyl-CoA + Flavin adenine dinucleotide oxidized <-> Crotonoyl-CoA + Flavin adenine dinucleotide reduced  (cytosol)
   Genes: AS4_RS07975 [WP_004721459_1] or WP_004817886.1 or WP_004821578.1 or WP_004823070.1 or WP_034610112.1

2. 3-hydroxyacyl-CoA dehydratase (3-hydroxybutanoyl-CoA), EC 4.2.1.55
   (S)-3-Hydroxybutanoyl-CoA <-> Crotonoyl-CoA + H2O  (cytosol)
   Genes: AS4_RS18810 [WP_004725906_1] or WP_004817871.1 or fadB [WP_004818537_1] or WP_004821576.1 or WP_004821790.1 or WP_004823165.1

3. Acyl-CoA dehydrogenase (hexanoyl-CoA), EC 1.3.99.3
   Flavin adenine dinucleotide oxidized + Hexanoyl-CoA (n-C6:0CoA) <-> Flavin adenine dinucleotide reduced + Trans-Hex-2-enoyl-CoA  (cytosol)
   Genes: AS4_RS07975 [WP_004721459_1] or WP_004817886.1 or WP_004821578.1 or WP_004823070.1 or WP_034610112.1

4. 3-hydroxyacyl-CoA dehydratase (3-hydroxyhexanoyl-CoA), EC 4.2.1.74
   (S)-3-Hydroxyhexanoyl-CoA <-> H2O + Trans-Hex-2-enoyl-CoA  (cytosol)
   Genes: AS4_RS18810 [WP_004725906_1] or WP_004817871.1 or fadB [WP_004818537_1] or WP_004821576.1 or WP_004821790.1 or WP_004823165.1

5. Acyl-CoA dehydrogenase (octanoyl-CoA), EC 1.3.99.3
   Flavin adenine dinucleotide oxidized + Octanoyl-CoA (n-C8:0CoA) <-> Flavin adenine dinucleotide reduced + Trans-Oct-2-enoyl-CoA  (cytosol)
   Genes: AS4_RS07975 [WP_004721459_1] or WP_004817886.1 or WP_004823070.1 or WP_034610112.1

6. 3-hydroxyacyl-CoA dehydratase (3-hydroxyoctanoyl-CoA), EC 4.2.1.74
   (S)-3-Hydroxyoctanoyl-CoA <-> H2O + Trans-Oct-2-enoyl-CoA  (cytosol)
   Genes: AS4_RS18810 [WP_004725906_1] or WP_004817871.1 or fadB [WP_004818537_1] or WP_004821576.1 or WP_004821790.1 or WP_004823165.1

7. Acyl-CoA dehydrogenase (dodecanoyl-CoA), EC 1.3.99.3
   Dodecanoyl-CoA (n-C12:0CoA) + Flavin adenine dinucleotide oxidized -> Trans-Dodec-2-enoyl-CoA + Flavin adenine dinucleotide reduced  (cytosol)
   Genes: AS4_RS07975 [WP_004721459_1] or WP_004817886.1 or WP_004823070.1 or WP_034610112.1

8. 3-hydroxyacyl-CoA dehydratase (3-hydroxydodecanoyl-CoA), EC 4.2.1.74
   (S)-3-Hydroxydodecanoyl-CoA <-> Trans-Dodec-2-enoyl-CoA + H2O  (cytosol)
   Genes: WP_004817871.1 or fadB [WP_004818537_1] or WP_004821576.1 or WP_004821790.1 or WP_004823165.1

9. Acyl-CoA dehydrogenase (tetradecanoyl-CoA), EC 1.3.99.3
   Flavin adenine dinucleotide oxidized + Tetradecanoyl-CoA (n-C14:0CoA) <-> Flavin adenine dinucleotide reduced + Trans-Tetradec-2-enoyl-CoA  (cytosol)
   Genes: AS4_RS07975 [WP_004721459_1] or WP_004817886.1 or WP_004823070.1 or WP_034610112.1

10. 3-cis-2-trans-enoyl-CoA isomerase, EC 5.3.3.8
   Tetradecenoyl-CoA (n-C14:1CoA) <-> Trans-Tetradec-2-enoyl-CoA  (cytosol)
   Genes: AS4_RS17865 [WP_004817697_1] or WP_004817871.1 or WP_004821790.1 or WP_004823165.1

11. 3-hydroxyacyl-CoA dehydratase (3-hydroxytetradecanoyl-CoA), EC 4.2.1.74
   (S)-3-Hydroxytetradecanoyl-CoA <-> H2O + Trans-Tetradec-2-enoyl-CoA  (cytosol)
   Genes: AS4_RS18810 [WP_004725906_1] or WP_004817871.1 or fadB [WP_004818537_1] or WP_004821576.1 or WP_004821790.1 or WP_004823165.1

12. Acyl-CoA dehydrogenase (octadecanoyl-CoA)
   Flavin adenine dinucleotide oxidized + Stearoyl-CoA (n-C18:0CoA) <-> Flavin adenine dinucleotide reduced + Trans-Octadec-2-enoyl-CoA  (cytosol)
   Genes: AS4_RS07975 [WP_004721459_1] or WP_004817886.1 or WP_004823070.1 or WP_034610112.1

13. 3-cis-2-trans-enoyl-CoA isomerase, EC 5.3.3.8
   Octadecenoyl-CoA (n-C18:1CoA) <-> Trans-Octadec-2-enoyl-CoA  (cytosol)
   Genes: AS4_RS17865 [WP_004817697_1] or WP_004817871.1 or WP_004821790.1 or WP_004823165.1

14. 3-hydroxyacyl-CoA dehydratase (3-hydroxyoctadecanoyl-CoA), EC 4.2.1.134
   (S)-3-Hydroxyoctadecanoyl-CoA <-> H2O + Trans-Octadec-2-enoyl-CoA  (cytosol)
   Genes: WP_004817871.1 or WP_004821790.1 or WP_004823165.1

15. 3-cis-2-trans-enoyl-CoA isomerase, EC 5.3.3.8
   Hexadecenoyl-CoA (n-C16:1CoA) <-> Trans-Hexadec-2-enoyl-CoA  (cytosol)
   Genes: AS4_RS17865 [WP_004817697_1] or WP_004817871.1 or WP_004821790.1 or WP_004823165.1

16. Acyl-CoA dehydrogenase (hexadecanoyl-CoA), EC 1.3.99.3
   Flavin adenine dinucleotide oxidized + Palmitoyl-CoA (n-C16:0CoA) <-> Flavin adenine dinucleotide reduced + Trans-Hexadec-2-enoyl-CoA  (cytosol)
   Genes: AS4_RS07975 [WP_004721459_1] or WP_004817886.1 or WP_004823070.1 or WP_034610112.1

17. 3-hydroxyacyl-CoA dehydratase (3-hydroxyhexadecanoyl-CoA), EC 4.2.1.74
   (S)-3-Hydroxyhexadecanoyl-CoA <-> H2O + Trans-Hexadec-2-enoyl-CoA  (cytosol)
   Genes: AS4_RS18810 [WP_004725906_1] or WP_004817871.1 or fadB [WP_004818537_1] or WP_004821576.1 or WP_004821790.1 or WP_004823165.1

18. Acetyl-CoA C-acetyltransferase, EC 2.3.1.9
   2 Acetyl-CoA <-> Acetoacetyl-CoA + Coenzyme A  (cytosol)
   Genes: fadA [WP_004718442_1] or AS4_RS18190 [WP_004817769_1] or WP_004819141.1 or WP_004820435.1 or AS4_RS12625 [WP_004822283_1]

19. 3-hydroxyacyl-CoA dehydrogenase (acetoacetyl-CoA), EC 1.1.1.35
   Acetoacetyl-CoA + H+ + Nicotinamide adenine dinucleotide - reduced <-> (S)-3-Hydroxybutanoyl-CoA + Nicotinamide adenine dinucleotide  (cytosol)
   Genes: WP_004820403.1

20. 3-hydroxyacyl-CoA dehydrogenase (acetoacetyl-CoA), EC 1.1.1.35
   (S)-3-Hydroxybutanoyl-CoA + Nicotinamide adenine dinucleotide -> Acetoacetyl-CoA + H+ + Nicotinamide adenine dinucleotide - reduced  (cytosol)
   Genes: WP_004719394.1 or AS4_RS17865 [WP_004817697_1] or fadB [WP_004818537_1]

21. 3-ketoacyl-CoA thiolase, EC 2.3.1.9
   Acetoacetyl-CoA + Coenzyme A -> 2 Acetyl-CoA  (cytosol)
   Genes: fadA [WP_004718442_1] or WP_004819141.1 or AS4_RS12625 [WP_004822283_1]

22. Acetyl-CoA C-acyltransferase (butanoyl-CoA) (r), EC 2.3.1.9
   Acetyl-CoA + Butanoyl-CoA <-> 3-Oxohexanoyl-CoA + Coenzyme A  (cytosol)
   Genes: fadA [WP_004718442_1] or AS4_RS18190 [WP_004817769_1] or WP_004819141.1 or AS4_RS12625 [WP_004822283_1]

23. 3-hydroxyacyl-CoA dehydrogenase (3-oxohexanoyl-CoA), EC 1.1.1.35
   3-Oxohexanoyl-CoA + H+ + Nicotinamide adenine dinucleotide - reduced <-> (S)-3-Hydroxyhexanoyl-CoA + Nicotinamide adenine dinucleotide  (cytosol)
   Genes: WP_004820403.1

24. 3-hydroxyacyl-CoA dehydrogenase (3-oxohexanoyl-CoA), EC 1.1.1.35
   (S)-3-Hydroxyhexanoyl-CoA + Nicotinamide adenine dinucleotide -> 3-Oxohexanoyl-CoA + H+ + Nicotinamide adenine dinucleotide - reduced  (cytosol)
   Genes: WP_004719394.1 or AS4_RS17865 [WP_004817697_1] or fadB [WP_004818537_1]

25. Acetyl-CoA C-acyltransferase (hexanoyl-CoA) (r), EC 2.3.1.9
   Acetyl-CoA + Hexanoyl-CoA (n-C6:0CoA) <-> 3-Oxooctanoyl-CoA + Coenzyme A  (cytosol)
   Genes: fadA [WP_004718442_1] or AS4_RS18190 [WP_004817769_1] or WP_004819141.1 or AS4_RS12625 [WP_004822283_1]

26. 3-hydroxyacyl-CoA dehydrogenase (3-oxooctanoyl-CoA), EC 1.1.1.35
   3-Oxooctanoyl-CoA + H+ + Nicotinamide adenine dinucleotide - reduced <-> (S)-3-Hydroxyoctanoyl-CoA + Nicotinamide adenine dinucleotide  (cytosol)
   Genes: WP_004820403.1

27. 3-hydroxyacyl-CoA dehydrogenase (3-oxooctanoyl-CoA), EC 1.1.1.35
   (S)-3-Hydroxyoctanoyl-CoA + Nicotinamide adenine dinucleotide -> 3-Oxooctanoyl-CoA + H+ + Nicotinamide adenine dinucleotide - reduced  (cytosol)
   Genes: WP_004719394.1 or AS4_RS17865 [WP_004817697_1] or fadB [WP_004818537_1]

28. Acetyl-CoA C-acyltransferase (octanoyl-CoA) (r), EC 2.3.1.9
   Acetyl-CoA + Octanoyl-CoA (n-C8:0CoA) <-> 3-Oxodecanoyl-CoA + Coenzyme A  (cytosol)
   Genes: fadA [WP_004718442_1] or AS4_RS18190 [WP_004817769_1] or WP_004819141.1 or AS4_RS12625 [WP_004822283_1]

29. 3-hydroxyacyl-CoA dehydrogenase (3-oxodecanoyl-CoA), EC 1.1.1.35
   3-Oxodecanoyl-CoA + H+ + Nicotinamide adenine dinucleotide - reduced <-> (S)-3-Hydroxydecanoyl-CoA + Nicotinamide adenine dinucleotide  (cytosol)
   Genes: WP_004820403.1

30. 3-hydroxyacyl-CoA dehydratase (3-hydroxydecanoyl-CoA), EC 4.2.1.74
   (S)-3-Hydroxydecanoyl-CoA <-> Trans-Dec-2-enoyl-CoA + H2O  (cytosol)
   Genes: AS4_RS18810 [WP_004725906_1] or WP_004817871.1 or fadB [WP_004818537_1] or WP_004821576.1 or WP_004821790.1 or WP_004823165.1

31. Acyl-CoA dehydrogenase (decanoyl-CoA), EC 1.3.99.3
   Decanoyl-CoA (n-C10:0CoA) + Flavin adenine dinucleotide oxidized <-> Trans-Dec-2-enoyl-CoA + Flavin adenine dinucleotide reduced  (cytosol)
   Genes: AS4_RS07975 [WP_004721459_1] or WP_004817886.1 or WP_004823070.1 or WP_034610112.1

32. 3-hydroxyacyl-CoA dehydrogenase (3-oxodecanoyl-CoA), EC 1.1.1.35
   (S)-3-Hydroxydecanoyl-CoA + Nicotinamide adenine dinucleotide -> 3-Oxodecanoyl-CoA + H+ + Nicotinamide adenine dinucleotide - reduced  (cytosol)
   Genes: WP_004719394.1 or AS4_RS17865 [WP_004817697_1] or fadB [WP_004818537_1]

33. Acetyl-CoA C-acyltransferase (dodecanoyl-CoA) (r), EC 2.3.1.9
   Acetyl-CoA + Dodecanoyl-CoA (n-C12:0CoA) <-> 3-Oxotetradecanoyl-CoA + Coenzyme A  (cytosol)
   Genes: fadA [WP_004718442_1] or AS4_RS18190 [WP_004817769_1] or WP_004819141.1 or AS4_RS12625 [WP_004822283_1]

34. 3-hydroxyacyl-CoA dehydrogenase (3-oxotetradecanoyl-CoA), EC 1.1.1.35
   3-Oxotetradecanoyl-CoA + H+ + Nicotinamide adenine dinucleotide - reduced <-> (S)-3-Hydroxytetradecanoyl-CoA + Nicotinamide adenine dinucleotide  (cytosol)
   Genes: WP_004820403.1

35. 3-hydroxyacyl-CoA dehydrogenase (3-oxotetradecanoyl-CoA), EC 1.1.1.35
   (S)-3-Hydroxytetradecanoyl-CoA + Nicotinamide adenine dinucleotide -> 3-Oxotetradecanoyl-CoA + H+ + Nicotinamide adenine dinucleotide - reduced  (cytosol)
   Genes: WP_004719394.1 or AS4_RS17865 [WP_004817697_1] or fadB [WP_004818537_1]

36. Acetyl-CoA C-acyltransferase (tetradecanoyl-CoA) (r), EC 2.3.1.9
   Acetyl-CoA + Tetradecanoyl-CoA (n-C14:0CoA) <-> 3-Oxohexadecanoyl-CoA + Coenzyme A  (cytosol)
   Genes: fadA [WP_004718442_1] or AS4_RS18190 [WP_004817769_1] or WP_004819141.1 or AS4_RS12625 [WP_004822283_1]

37. 3-hydroxyacyl-CoA dehydrogenase (3-oxohexadecanoyl-CoA), EC 1.1.1.35
   3-Oxohexadecanoyl-CoA + H+ + Nicotinamide adenine dinucleotide - reduced <-> (S)-3-Hydroxyhexadecanoyl-CoA + Nicotinamide adenine dinucleotide  (cytosol)
   Genes: WP_004820403.1

38. 3-hydroxyacyl-CoA dehydrogenase (3-oxohexadecanoyl-CoA), EC 1.1.1.35
   (S)-3-Hydroxyhexadecanoyl-CoA + Nicotinamide adenine dinucleotide -> 3-Oxohexadecanoyl-CoA + H+ + Nicotinamide adenine dinucleotide - reduced  (cytosol)
   Genes: WP_004719394.1 or AS4_RS17865 [WP_004817697_1] or fadB [WP_004818537_1]

39. Acetyl-CoA acyltransferase (hexadecanoyl-CoA), (r)
   3-Oxooctadecanoyl-CoA + Coenzyme A <-> Acetyl-CoA + Palmitoyl-CoA (n-C16:0CoA)  (cytosol)
   Genes: fadA [WP_004718442_1] or AS4_RS18190 [WP_004817769_1] or WP_004819141.1 or AS4_RS12625 [WP_004822283_1]

40. Acetyl-CoA carboxylase, EC 6.4.1.2
   Acetyl-CoA + ATP + Bicarbonate -> ADP + H+ + Malonyl-CoA + Phosphate  (cytosol)
   Genes: AS4_RS11920 [WP_004719790_1] and accD [WP_004723984_1] and AS4_RS03665 [WP_004819131_1] and WP_004821976.1

41. Malonyl-CoA-ACP transacylase, EC 2.3.1.86
   Acyl carrier protein + Malonyl-CoA <-> Coenzyme A + Malonyl-[acyl-carrier protein]  (cytosol)
   Genes: WP_004723962.1 or (acpP [WP_004723957_1] and WP_004723962.1)

42. Beta-ketoacyl-ACP synthase, EC 2.3.1.86
   Acetyl-ACP + H+ + Malonyl-[acyl-carrier protein] -> Acyl carrier protein + Acetoacetyl-ACP + CO2  (cytosol)
   Genes: AS4_RS06885 [WP_004721819_1] or AS4_RS17430 [WP_004723663_1] or WP_004819876.1 or WP_004819882.1

43. Acetyl-CoA ACP transacylase, EC 2.3.1.86
   Acyl carrier protein + Acetyl-CoA <-> Acetyl-ACP + Coenzyme A  (cytosol)
   Genes: AS4_RS06885 [WP_004721819_1] or AS4_RS17430 [WP_004723663_1] or WP_004819876.1 or WP_004819882.1

44. Beta-ketoacyl-ACP synthase (2), EC 2.3.1.180
   Acetyl-CoA + H+ + Malonyl-[acyl-carrier protein] -> Acetoacetyl-ACP + CO2 + Coenzyme A  (cytosol)
   Genes: AS4_RS06885 [WP_004721819_1] or WP_004819876.1 or WP_004819882.1

45. 3-hydroxy-myristoyl-ACP synthesis
   Dodecanoyl-ACP (n-C12:0ACP) + 2 H+ + Malonyl-[acyl-carrier protein] + Nicotinamide adenine dinucleotide phosphate - reduced -> (R)-3-Hydroxytetradecanoyl-[acyl-carrier protein] + Acyl carrier protein + CO2 + Nicotinamide adenine dinucleotide phosphate  (cytosol)
   Genes: (AS4_RS17430 [WP_004723663_1] and fabG [WP_004723960_1]) or (fabG [WP_004723960_1] and WP_004819882.1)

46. Malonyl-ACP decarboxylase, EC 4.1.1.87
   H+ + Malonyl-[acyl-carrier protein] -> Acetyl-ACP + CO2  (cytosol)
   Genes: AS4_RS06885 [WP_004721819_1] or AS4_RS17430 [WP_004723663_1] or WP_004819876.1 or WP_004819882.1

47. Acetyl-CoA C-acyltransferase (decanoyl-CoA) (r), EC 2.3.1.9
   3-Oxododecanoyl-CoA + Coenzyme A -> Acetyl-CoA + Decanoyl-CoA (n-C10:0CoA)  (cytosol)
   Genes: fadA [WP_004718442_1] or AS4_RS18190 [WP_004817769_1] or WP_004819141.1 or AS4_RS12625 [WP_004822283_1]

48. CDP-Diacylglycerol pyrophostatase (Ecoli)
   H2O + 0.02 CDPdiacylglycerol (E coli) -> CMP + 2 H+ + 0.02 Phosphatidate (E.coli)  (cytosol)

49. CDP-Diacylglycerol synthetase (Ecoli)
   CTP + H+ + 0.02 Phosphatidate (E.coli) <-> Diphosphate + 0.02 CDPdiacylglycerol (E coli)  (cytosol)
   Genes: AS4_RS12070 [WP_004719733_1]

50. 3-hydroxyacyl-CoA dehydrogenase (3-oxododecanoyl-CoA), EC 1.1.1.35
   3-Oxododecanoyl-CoA + H+ + Nicotinamide adenine dinucleotide - reduced <-> (S)-3-Hydroxydodecanoyl-CoA + Nicotinamide adenine dinucleotide  (cytosol)
   Genes: WP_004820403.1

51. 3-hydroxyacyl-CoA dehydrogenase (3-oxododecanoyl-CoA), EC 1.1.1.35
   (S)-3-Hydroxydodecanoyl-CoA + Nicotinamide adenine dinucleotide -> 3-Oxododecanoyl-CoA + H+ + Nicotinamide adenine dinucleotide - reduced  (cytosol)
   Genes: WP_004719394.1 or AS4_RS17865 [WP_004817697_1] or fadB [WP_004818537_1]

52. 3-hydroxyacyl-CoA dehydrogenase (3-oxooctadecanoyl-CoA), peroxisomal, EC 1.1.1.35
   3-Oxooctadecanoyl-CoA + H+ + Nicotinamide adenine dinucleotide - reduced <-> (S)-3-Hydroxyoctadecanoyl-CoA + Nicotinamide adenine dinucleotide  (cytosol)
   Genes: WP_004820403.1

53. 3-hydroxyacyl-CoA dehydrogenase (3-oxooctadecanoyl-CoA), EC 1.1.1.35
   (S)-3-Hydroxyoctadecanoyl-CoA + Nicotinamide adenine dinucleotide -> 3-Oxooctadecanoyl-CoA + H+ + Nicotinamide adenine dinucleotide - reduced  (cytosol)
   Genes: AS4_RS17865 [WP_004817697_1]

Subsystem: Membrane Lipid Metabolism